EMBL GEMs Butyrivibrio proteoclasticus B316: Butanoate metabolism
Organism: Butyrivibrio proteoclasticus B316
3 reactions and 3 genes.
The model file names no subsystems; reactions are grouped by the subsystem or pathway that their identifiers have in BiGG, VMH, KEGG or MetaCyc, so a group may be only a fragment of its pathway.

reaction | equation | compartment | EC | gene rule | PMID
Butyrate kinase | ATP + Butyrate (n-C4:0) => ADP + Butanoyl phosphate | cytosol | 2.7.2.7 | WP_013281709.1 | -
Phosphate butyryltransferase | Butanoyl-CoA + Phosphate <=> CoA + Butanoyl phosphate | cytosol | 2.3.1.19 | WP_013281710.1 or WP_013282353.1 | -
HCO3 equilibration reaction | CO2 + H2O <=> H+ + Bicarbonate | cytosol | 4.2.1.1 | none (spontaneous) | -

Genes: WP_013281709.1, WP_013281710.1, WP_013282353.1